Biosynthesis of secondary metabolites - Helicobacter pylori UM298 (part 2 of 2)
KEGG pathway hem01110
Organism: Helicobacter pylori UM298 (Prokaryotes > Bacteria > Campylobacterota > Helicobacter)
Projected from a reference pathway through KEGG orthologs, so not all of it need apply to this organism.

Further reactions
* trans,trans-Farnesyl diphosphate <=> all-trans-Octaprenyl diphosphate. trans,trans-Farnesyl diphosphate + 5 Isopentenyl diphosphate <=> all-trans-Octaprenyl diphosphate + 5 Diphosphate (R09248, EC 2.5.1.90). Catalysed by octaprenyl-diphosphate synthase: K748_02875.
* Acyl-carrier protein + Malonyl-CoA <=> Malonyl-[acyl-carrier protein]. Malonyl-CoA + Acyl-carrier protein <=> CoA + Malonyl-[acyl-carrier protein] (R01626, EC 2.3.1.39). Catalysed by [acyl-carrier-protein] S-malonyltransferase: K748_03505.
* Acetyl-CoA <=> Malonyl-CoA. ATP + Acetyl-CoA + HCO3- <=> ADP + Orthophosphate + Malonyl-CoA (R00742, EC 6.4.1.2). Catalysed by acetyl-CoA carboxylase, biotin carboxylase subunit: K748_06875; acetyl-CoA carboxylase carboxyl transferase subunit alpha: K748_08105; acetyl-CoA carboxylase carboxyl transferase subunit beta: K748_07380; acetyl-CoA carboxylase biotin carboxyl carrier protein: K748_06880.
* Acetate <=> Acetyl-CoA. ATP + Acetate + CoA <=> AMP + Diphosphate + Acetyl-CoA (R00235, EC 6.2.1.1). Catalysed by acetyl-CoA synthetase: K748_02045.
* Malonyl-CoA <=> Dodecanoyl-[acyl-carrier protein]. Malonyl-CoA + Acetyl-CoA <=> Dodecanoyl-[acyl-carrier protein] (R11671). Catalysed by 3-oxoacyl-[acyl-carrier protein] reductase: K748_08125; enoyl-[acyl-carrier protein] reductase I: K748_03130; [acyl-carrier-protein] S-malonyltransferase: K748_03505.
* L-Aspartate <=> Oxaloacetate. L-Aspartate + 2-Oxoglutarate <=> Oxaloacetate + L-Glutamate (R00355, EC 2.6.1.1). Catalysed by aspartate aminotransferase: K748_00560.
* Pyruvate <=> Phosphoenolpyruvate. ATP + Pyruvate + H2O <=> AMP + Phosphoenolpyruvate + Orthophosphate (R00199, EC 2.7.9.2). Catalysed by pyruvate, water dikinase: K748_03650.
* Pyruvate <=> Acetyl-CoA. 2 Reduced ferredoxin + Acetyl-CoA + CO2 + 2 H+ <=> 2 Oxidized ferredoxin + Pyruvate + CoA (R01196, EC 1.2.7.1, 1.2.7.11). Catalysed by pyruvate ferredoxin oxidoreductase delta subunit: porD (K748_06740); 2-oxoglutarate/2-oxoacid ferredoxin oxidoreductase subunit alpha: K748_00155; 2-oxoglutarate/2-oxoacid ferredoxin oxidoreductase subunit beta: K748_00160.
* 4-Coumarate <=> 4-Hydroxystyrene. 4-Coumarate <=> 4-Hydroxystyrene + CO2 (R02952, EC 4.1.1.102). Catalysed by flavin prenyltransferase: K748_04950.
* L-Tyrosine <=> 3-(4-Hydroxyphenyl)pyruvate. L-Tyrosine + 2-Oxoglutarate <=> 3-(4-Hydroxyphenyl)pyruvate + L-Glutamate (R00734, EC 2.6.1.1). Catalysed by aspartate aminotransferase: K748_00560.
* Dimethylallyl diphosphate <=> tRNA containing 6-isopentenyladenosine. Dimethylallyl diphosphate + tRNA adenine <=> Diphosphate + tRNA containing 6-isopentenyladenosine (R01122, EC 2.5.1.75). Catalysed by tRNA dimethylallyltransferase: K748_05295.
* Dimethylallyl diphosphate <=> 1-Hydroxy-2-methyl-2-butenyl 4-diphosphate. Dimethylallyl diphosphate + 2 Oxidized ferredoxin + H2O <=> 1-Hydroxy-2-methyl-2-butenyl 4-diphosphate + 2 Reduced ferredoxin + 2 H+ (R08210, EC 1.17.7.4). Catalysed by 4-hydroxy-3-methylbut-2-en-1-yl diphosphate reductase: K748_07025.
* Chorismate <=> 3-[(1-Carboxyvinyl)oxy]benzoate. Chorismate <=> 3-[(1-Carboxyvinyl)oxy]benzoate + H2O (R10666, EC 4.2.1.151). Catalysed by chorismate dehydratase: K748_01170.
* 3-[(1-Carboxyvinyl)oxy]benzoate <=> 6-Amino-6-deoxyfutalosine. S-Adenosyl-L-methionine + 3-[(1-Carboxyvinyl)oxy]benzoate + H2O <=> 6-Amino-6-deoxyfutalosine + L-Methionine + HCO3- (R10667, EC 2.5.1.120). Catalysed by aminodeoxyfutalosine synthase: K748_00485.
* 6-Amino-6-deoxyfutalosine <=> Dehypoxanthine futalosine. 6-Amino-6-deoxyfutalosine + H2O <=> Dehypoxanthine futalosine + Adenine (R10668, EC 3.2.2.30). Catalysed by adenosylhomocysteine/aminodeoxyfutalosine nucleosidase: K748_03500.
* Dehypoxanthine futalosine <=> Cyclic dehypoxanthine futalosine. Dehypoxanthine futalosine + S-Adenosyl-L-methionine <=> Cyclic dehypoxanthine futalosine + 5'-Deoxyadenosine + L-Methionine (R08588, EC 1.21.98.1). Catalysed by cyclic dehypoxanthinyl futalosine synthase: K748_00495.
* Cyclic dehypoxanthine futalosine <=> 1,4-Dihydroxy-6-naphthoate. Cyclic dehypoxanthine futalosine <=> 1,4-Dihydroxy-6-naphthoate + Glycerone (R08589, EC 4.1.99.29). Catalysed by 5,8-dihydroxy-2-naphthoate synthase: K748_03340.
* 6-Amino-6-deoxyfutalosine <=> Futalosine. 6-Amino-6-deoxyfutalosine + H2O <=> Futalosine + Ammonia (R10695, EC 3.5.4.40). Catalysed by aminodeoxyfutalosine deaminase: K748_02740.
* 2-Oxoglutarate <=> Succinyl-CoA. 2 Reduced ferredoxin + Succinyl-CoA + CO2 + 2 H+ <=> 2 Oxidized ferredoxin + 2-Oxoglutarate + CoA (R01197, EC 1.2.7.11, 1.2.7.3). Catalysed by 2-oxoglutarate/2-oxoacid ferredoxin oxidoreductase subunit alpha: K748_00155; 2-oxoglutarate/2-oxoacid ferredoxin oxidoreductase subunit beta: K748_00160; 2-oxoglutarate ferredoxin oxidoreductase subunit delta: K748_00150; 2-oxoglutarate ferredoxin oxidoreductase subunit gamma: oorC (K748_00165).
* Uroporphyrinogen I <=> Coproporphyrinogen I. Uroporphyrinogen I <=> Coproporphyrinogen I + 4 CO2 (R04972, EC 4.1.1.37). Catalysed by uroporphyrinogen decarboxylase: K748_00240.
* Heme <=> Biliverdin-IX-delta. Heme + 3 Reduced acceptor + 3 Oxygen <=> Biliverdin-IX-delta + CO + Fe2+ + 3 Acceptor + 3 H2O (R11816, EC 1.14.99.58). Catalysed by heme oxygenase (biliverdin-IX-beta and delta-forming): K748_02495.
* 3-Phospho-D-glycerate <=> 3-Phospho-D-glyceroyl phosphate. ATP + 3-Phospho-D-glycerate <=> ADP + 3-Phospho-D-glyceroyl phosphate (R01512, EC 2.7.2.3). Catalysed by phosphoglycerate kinase: pgk (K748_03950).
* 3-Phospho-D-glycerate <=> 3-Phosphonooxypyruvate. 3-Phospho-D-glycerate + NAD+ <=> 3-Phosphonooxypyruvate + NADH + H+ (R01513, EC 1.1.1.95). Catalysed by D-3-phosphoglycerate dehydrogenase / 2-oxoglutarate reductase: K748_07010.
* L-Serine <=> Pyruvate. L-Serine <=> Pyruvate + Ammonia (R00220, EC 4.3.1.17). Catalysed by L-serine dehydratase: K748_03460.
* L-Serine <=> O-Phospho-L-serine. O-Phospho-L-serine + H2O <=> L-Serine + Orthophosphate (R00582, EC 3.1.3.3). Catalysed by phosphoserine phosphatase: K748_00475.
* L-Cystathionine <=> L-Homocysteine. L-Cystathionine + H2O <=> L-Homocysteine + Ammonia + Pyruvate (R01286, EC 4.4.1.13). Catalysed by cysteine-S-conjugate beta-lyase: K748_03590.
* 2-Oxo-5-methylthiopentanoic acid <=> Homomethionine. 2-Oxo-5-methylthiopentanoic acid + L-Amino acid <=> Homomethionine + 2-Oxo acid (R08622, EC 2.6.1.-). Catalysed by branched-chain amino acid aminotransferase: K748_04995.
* 2-Phospho-D-glycerate <=> Phosphoenolpyruvate. 2-Phospho-D-glycerate <=> Phosphoenolpyruvate + H2O (R00658, EC 4.2.1.11). Catalysed by enolase 1/2/3: eno (K748_03330).
* 2-Phospho-D-glycerate <=> 3-Phospho-D-glycerate (R01518, EC 5.4.2.12). Catalysed by 2,3-bisphosphoglycerate-independent phosphoglycerate mutase: K748_07250.
* Ammonia <=> L-Glutamine. L-Glutamine + H2O <=> L-Glutamate + Ammonia (R00256, EC 6.3.5.5). Catalysed by carbamoyl-phosphate synthase large subunit: K748_07575; carbamoyl-phosphate synthase small subunit: K748_06015.
* L-Proline <=> (S)-1-Pyrroline-5-carboxylate. L-Proline + NAD+ <=> (S)-1-Pyrroline-5-carboxylate + NADH + H+ (R01248, EC 1.5.1.2). Catalysed by pyrroline-5-carboxylate reductase: K748_06485.
* L-Proline <=> (S)-1-Pyrroline-5-carboxylate. L-Proline + NADP+ <=> (S)-1-Pyrroline-5-carboxylate + NADPH + H+ (R01251, EC 1.5.1.2). Catalysed by pyrroline-5-carboxylate reductase: K748_06485.
* L-Proline <=> (S)-1-Pyrroline-5-carboxylate. L-Proline + Quinone <=> (S)-1-Pyrroline-5-carboxylate + Hydroquinone (R01253, EC 1.5.5.2). Catalysed by RHH-type transcriptional regulator, proline utilization regulon repressor / proline dehydrogenase / delta 1-pyrroline-5-carboxylate dehydrogenase: K748_03915.
* Phosphatidate <=> CDP-diacylglycerol. CDP-diacylglycerol + H2O <=> CMP + Phosphatidate (R01797, EC 3.6.1.26). Catalysed by CDP-diacylglycerol pyrophosphatase: K748_01655.
* CDP-diacylglycerol <=> Phosphatidylserine. CDP-diacylglycerol + L-Serine <=> CMP + Phosphatidylserine (R01800, EC 2.7.8.8). Catalysed by CDP-diacylglycerol---serine O-phosphatidyltransferase: K748_02180.
* Phosphatidylserine <=> Phosphatidylethanolamine. Phosphatidylserine <=> Phosphatidylethanolamine + CO2 (R02055, EC 4.1.1.65). Catalysed by phosphatidylserine decarboxylase: K748_04015.
* Phosphatidate <=> CDP-diacylglycerol. CTP + Phosphatidate <=> Diphosphate + CDP-diacylglycerol (R01799, EC 2.7.7.41). Catalysed by phosphatidate cytidylyltransferase: K748_03020.
* Phosphatidate <=> 1-Acyl-sn-glycerol 3-phosphate. Phosphatidate + CoA <=> 1-Acyl-sn-glycerol 3-phosphate + Acyl-CoA (R02241, EC 2.3.1.51). Catalysed by 1-acyl-sn-glycerol-3-phosphate acyltransferase: K748_03965.
* 1,2-Diacyl-sn-glycerol <=> Phosphatidate. ATP + 1,2-Diacyl-sn-glycerol <=> ADP + Phosphatidate (R02240, EC 2.7.1.107). Catalysed by diacylglycerol kinase (ATP): K748_00685.
* Phosphatidylcholine <=> (9Z,12Z,15Z)-Octadecatrienoic acid. Phosphatidylcholine + H2O <=> 1-Acyl-sn-glycero-3-phosphocholine + (9Z,12Z,15Z)-Octadecatrienoic acid (R07859, EC 3.1.1.4). Catalysed by phospholipase A1/A2: K748_07815.
* Phosphatidylcholine <=> (9Z,12Z,15Z)-Octadecatrienoic acid. Phosphatidylcholine + H2O <=> 2-Acyl-sn-glycero-3-phosphocholine + (9Z,12Z,15Z)-Octadecatrienoic acid (R07860, EC 3.1.1.32). Catalysed by phospholipase A1/A2: K748_07815.
* ADP <=> ATP. ATP + NDP <=> ADP + Nucleoside triphosphate (R00331, EC 2.7.4.6). Catalysed by nucleoside-diphosphate kinase: K748_03115.
* S-Adenosylmethioninamine + Putrescine <=> Spermidine. S-Adenosylmethioninamine + Putrescine <=> 5'-Methylthioadenosine + Spermidine (R01920, EC 2.5.1.16). Catalysed by spermidine synthase: speE (K748_01470).
* sn-Glycerol 3-phosphate <=> Glycerone phosphate. sn-Glycerol 3-phosphate + NAD+ <=> Glycerone phosphate + NADH + H+ (R00842, EC 1.1.1.94). Catalysed by glycerol-3-phosphate dehydrogenase (NAD(P)+): K748_07325.
* sn-Glycerol 3-phosphate <=> Glycerone phosphate. sn-Glycerol 3-phosphate + NADP+ <=> Glycerone phosphate + NADPH + H+ (R00844, EC 1.1.1.94). Catalysed by glycerol-3-phosphate dehydrogenase (NAD(P)+): K748_07325.
* sn-Glycerol 3-phosphate <=> 1-Acyl-sn-glycerol 3-phosphate. Acyl phosphate + sn-Glycerol 3-phosphate <=> 1-Acyl-sn-glycerol 3-phosphate + Orthophosphate (R12241, EC 2.3.1.275). Catalysed by acyl phosphate:glycerol-3-phosphate acyltransferase: K748_04780.
* D-Ribulose 5-phosphate <=> D-Xylulose 5-phosphate (R01529, EC 5.1.3.1). Catalysed by ribulose-phosphate 3-epimerase: K748_04565.
* 2-Polyprenyl-6-methoxy-1,4-benzoquinone <=> 2-Polyprenyl-3-methyl-6-methoxy-1,4-benzoquinone. 2-Polyprenyl-6-methoxy-1,4-benzoquinone + S-Adenosyl-L-methionine <=> 2-Polyprenyl-3-methyl-6-methoxy-1,4-benzoquinone + S-Adenosyl-L-homocysteine (R08774). Catalysed by demethylmenaquinone methyltransferase / 2-methoxy-6-polyprenyl-1,4-benzoquinol methylase: K748_04915.
* D-Fructose 1,6-bisphosphate <=> Glycerone phosphate + D-Glyceraldehyde 3-phosphate (R01068, EC 4.1.2.13). Catalysed by fructose-bisphosphate aldolase, class II: kbaY (K748_03225).
* D-Glyceraldehyde 3-phosphate <=> Glycerone phosphate (R01015, EC 5.3.1.1). Catalysed by triosephosphate isomerase (TIM): K748_03135.
* D-Glyceraldehyde 3-phosphate <=> 3-Phospho-D-glyceroyl phosphate. D-Glyceraldehyde 3-phosphate + Orthophosphate + NAD+ <=> 3-Phospho-D-glyceroyl phosphate + NADH + H+ (R01061, EC 1.2.1.12). Catalysed by glyceraldehyde 3-phosphate dehydrogenase (phosphorylating): K748_03955, K748_07565.
* D-Glyceraldehyde 3-phosphate + D-Fructose 6-phosphate <=> D-Erythrose 4-phosphate + D-Xylulose 5-phosphate. D-Fructose 6-phosphate + D-Glyceraldehyde 3-phosphate <=> D-Erythrose 4-phosphate + D-Xylulose 5-phosphate (R01067, EC 2.2.1.1). Catalysed by transketolase: K748_02275.
* D-Glyceraldehyde 3-phosphate + Sedoheptulose 7-phosphate <=> D-Xylulose 5-phosphate + D-Ribose 5-phosphate. Sedoheptulose 7-phosphate + D-Glyceraldehyde 3-phosphate <=> D-Ribose 5-phosphate + D-Xylulose 5-phosphate (R01641, EC 2.2.1.1). Catalysed by transketolase: K748_02275.
* D-Ribose 5-phosphate <=> 5-Phospho-alpha-D-ribose 1-diphosphate. ATP + D-Ribose 5-phosphate <=> AMP + 5-Phospho-alpha-D-ribose 1-diphosphate (R01049, EC 2.7.6.1). Catalysed by ribose-phosphate pyrophosphokinase: K748_00975.
* D-Ribose 5-phosphate <=> D-Ribulose 5-phosphate (R01056, EC 5.3.1.6). Catalysed by ribose 5-phosphate isomerase B: K748_00075.
* D-Glyceraldehyde 3-phosphate + Sedoheptulose 7-phosphate <=> D-Erythrose 4-phosphate + D-Fructose 6-phosphate. Sedoheptulose 7-phosphate + D-Glyceraldehyde 3-phosphate <=> D-Erythrose 4-phosphate + D-Fructose 6-phosphate (R08575, EC 2.2.1.2). Catalysed by transaldolase: K748_04855.
* D-Fructose 6-phosphate <=> D-Fructose 1,6-bisphosphate. D-Fructose 1,6-bisphosphate + H2O <=> D-Fructose 6-phosphate + Orthophosphate (R00762, EC 3.1.3.11). Catalysed by fructose-1,6-bisphosphatase I: K748_04560.
* Indole <=> L-Tryptophan. L-Serine + Indole <=> L-Tryptophan + H2O (R00674, EC 4.2.1.20). Catalysed by tryptophan synthase alpha chain: K748_05810; tryptophan synthase beta chain: K748_05805.
* L-Arginine <=> Urea + L-Ornithine. L-Arginine + H2O <=> L-Ornithine + Urea (R00551, EC 3.5.3.1). Catalysed by arginase: K748_04635.
* L-Arginine <=> Agmatine. L-Arginine <=> Agmatine + CO2 (R00566, EC 4.1.1.19). Catalysed by arginine decarboxylase: K748_07150.
* Agmatine <=> N-Carbamoylputrescine. Agmatine + H2O <=> N-Carbamoylputrescine + Ammonia (R01416, EC 3.5.3.12). Catalysed by agmatine deiminase: K748_05490.
* Agmatine <=> N1-[(S)-3-amino-3-carboxypropyl]agmatine. N1-[(S)-3-amino-3-carboxypropyl]agmatine + NADP+ + H2O <=> Agmatine + L-Aspartate 4-semialdehyde + NADPH + H+ (R13291, EC 1.5.1.55). Catalysed by carboxyaminopropylagmatine dehydrogenase: K748_04790.
* N1-[(S)-3-amino-3-carboxypropyl]agmatine <=> N1-(3-Aminopropyl)agmatine. N1-[(S)-3-amino-3-carboxypropyl]agmatine <=> N1-(3-Aminopropyl)agmatine + CO2 (R13284, EC 4.1.1.127). Catalysed by carboxyaminopropylagmatine decarboxylase: K748_04160.
* Prephenate <=> 3-(4-Hydroxyphenyl)pyruvate. Prephenate + NAD+ <=> 3-(4-Hydroxyphenyl)pyruvate + CO2 + NADH + H+ (R01728, EC 1.3.1.12). Catalysed by prephenate dehydrogenase: K748_04125.
* Isocitrate <=> Oxalosuccinate. Isocitrate + NADP+ <=> Oxalosuccinate + NADPH + H+ (R01899, EC 1.1.1.42). Catalysed by isocitrate dehydrogenase: K748_05380.
* Oxalosuccinate <=> 2-Oxoglutarate. Oxalosuccinate <=> 2-Oxoglutarate + CO2 (R00268, EC 1.1.1.42). Catalysed by isocitrate dehydrogenase: K748_05380.
* (S)-Malate <=> Oxaloacetate. (S)-Malate + Quinone <=> Oxaloacetate + Hydroquinone (R00361, EC 1.1.5.4). Catalysed by malate dehydrogenase (quinone): K748_03730.
* (S)-Malate <=> Fumarate. (S)-Malate <=> Fumarate + H2O (R01082, EC 4.2.1.2). Catalysed by fumarate hydratase, class II: fumC (K748_05580).
* D-Glucose 1-phosphate <=> alpha-D-Glucose 6-phosphate (R00959, EC 5.4.2.2). Catalysed by phosphomannomutase / phosphoglucomutase: K748_05820.
* alpha-D-Glucose 6-phosphate <=> beta-D-Glucose 6-phosphate (R02739, EC 5.3.1.9). Catalysed by glucose-6-phosphate isomerase: pgi (K748_06445).
* beta-D-Glucose 6-phosphate <=> D-Glucono-1,5-lactone 6-phosphate. beta-D-Glucose 6-phosphate + NADP+ <=> D-Glucono-1,5-lactone 6-phosphate + NADPH + H+ (R02736, EC 1.1.1.363, 1.1.1.49). Catalysed by glucose-6-phosphate 1-dehydrogenase: K748_06785.
* D-Glucono-1,5-lactone 6-phosphate <=> 6-Phospho-D-gluconate. D-Glucono-1,5-lactone 6-phosphate + H2O <=> 6-Phospho-D-gluconate (R02035, EC 3.1.1.31). Catalysed by 6-phosphogluconolactonase: K748_06780.
* beta-D-Glucose 6-phosphate <=> D-Glucono-1,5-lactone 6-phosphate. beta-D-Glucose 6-phosphate + NAD+ <=> D-Glucono-1,5-lactone 6-phosphate + NADH + H+ (R10907, EC 1.1.1.363). Catalysed by glucose-6-phosphate 1-dehydrogenase: K748_06785.
* alpha-D-Glucose 6-phosphate <=> beta-D-Fructose 6-phosphate (R02740, EC 5.3.1.9). Catalysed by glucose-6-phosphate isomerase: pgi.
* alpha-D-Glucose 6-phosphate <=> D-Fructose 6-phosphate (R13199, EC 5.3.1.9). Catalysed by glucose-6-phosphate isomerase: pgi.
* D-Glucose 1-phosphate <=> D-Glucose 6-phosphate (R08639, EC 5.4.2.2). Catalysed by phosphomannomutase / phosphoglucomutase: K748_05820.
* D-Glucose 6-phosphate <=> D-Glucose. ATP + D-Glucose <=> ADP + D-Glucose 6-phosphate (R00299, EC 2.7.1.2). Catalysed by glucokinase: K748_06775.
* D-Glucose 6-phosphate <=> D-Fructose 6-phosphate (R00771, EC 5.3.1.9). Catalysed by glucose-6-phosphate isomerase: pgi.
* Succinate <=> Fumarate. Quinone + Succinate <=> Hydroquinone + Fumarate (R02164, EC 1.3.5.1). Catalysed by succinate dehydrogenase flavoprotein subunit: K748_03145; succinate dehydrogenase iron-sulfur subunit: frdB (K748_03150); succinate dehydrogenase subunit C: K748_03140.
* Fe-coproporphyrin III <=> Coproporphyrin III. Fe-coproporphyrin III + 2 H+ <=> Coproporphyrin III + Fe2+ (R11329, EC 4.99.1.9). Catalysed by protoporphyrin/coproporphyrin ferrochelatase: K748_06905.
* Aminofructose 6-phosphate <=> Iminoerythrose 4-phosphate. Aminofructose 6-phosphate + D-Ribose 5-phosphate <=> Iminoerythrose 4-phosphate + Sedoheptulose 7-phosphate (R06590, EC 2.2.1.1). Catalysed by transketolase: K748_02275.
* AMP <=> ADP. ATP + AMP <=> 2 ADP (R00127, EC 2.7.4.3). Catalysed by adenylate kinase: K748_00295.
* IMP <=> Xanthosine 5'-phosphate. IMP + NAD+ + H2O <=> Xanthosine 5'-phosphate + NADH + H+ (R01130, EC 1.1.1.205). Catalysed by IMP dehydrogenase: K748_01455.
* Xanthosine 5'-phosphate <=> Xanthine. Xanthosine 5'-phosphate + Diphosphate <=> Xanthine + 5-Phospho-alpha-D-ribose 1-diphosphate (R02142, EC 2.4.2.22). Catalysed by xanthine phosphoribosyltransferase: K748_00940.
* Xanthosine 5'-phosphate <=> Xanthosine. Xanthosine 5'-phosphate + H2O <=> Xanthosine + Orthophosphate (R02719, EC 3.1.3.5). Catalysed by 5'/3'-nucleotidase: K748_07520.
* Xanthosine <=> Xanthine. Xanthosine + Orthophosphate <=> Xanthine + alpha-D-Ribose 1-phosphate (R02297, EC 2.4.2.1). Catalysed by purine-nucleoside phosphorylase: deoD (K748_06360).
* L-Asparagine <=> L-Aspartate. L-Asparagine + H2O <=> L-Aspartate + Ammonia (R00485, EC 3.5.1.1). Catalysed by L-asparaginase: ansB (K748_00885).
* Ethanol <=> Acetaldehyde. Ethanol + NADP+ <=> Acetaldehyde + NADPH + H+ (R00746, EC 1.1.1.2). Catalysed by alcohol dehydrogenase (NADP+): K748_06770.
* L-Leucine <=> 4-Methyl-2-oxopentanoate. L-Leucine + 2-Oxoglutarate <=> 4-Methyl-2-oxopentanoate + L-Glutamate (R01090, EC 2.6.1.42). Catalysed by branched-chain amino acid aminotransferase: K748_04995.
* beta-D-Glucose <=> beta-D-Glucose 6-phosphate. ATP + beta-D-Glucose <=> ADP + beta-D-Glucose 6-phosphate (R01600, EC 2.7.1.2). Catalysed by glucokinase: K748_06775.
* Apo-[acyl-carrier protein] <=> Acyl-carrier protein. CoA + Apo-[acyl-carrier protein] <=> Adenosine 3',5'-bisphosphate + Acyl-carrier protein (R01625, EC 2.7.8.7). Catalysed by holo-[acyl-carrier protein] synthase: K748_01340.
* alpha-D-Glucose <=> alpha-D-Glucose 6-phosphate. ATP + alpha-D-Glucose <=> ADP + alpha-D-Glucose 6-phosphate (R01786, EC 2.7.1.2). Catalysed by glucokinase: K748_06775.
* 5-Phosphoribosylamine <=> 5'-Phosphoribosylglycinamide. ATP + 5-Phosphoribosylamine + Glycine <=> ADP + Orthophosphate + 5'-Phosphoribosylglycinamide (R04144, EC 6.3.4.13). Catalysed by phosphoribosylamine---glycine ligase: K748_06115.
* 1-(5'-Phosphoribosyl)-5-amino-4-(N-succinocarboxamide)-imidazole <=> 1-(5'-Phosphoribosyl)-5-amino-4-imidazolecarboxamide. 1-(5'-Phosphoribosyl)-5-amino-4-(N-succinocarboxamide)-imidazole <=> Fumarate + 1-(5'-Phosphoribosyl)-5-amino-4-imidazolecarboxamide (R04559, EC 4.3.2.2). Catalysed by adenylosuccinate lyase: K748_06725.
* 2-Octaprenyl-6-methoxy-1,4-benzoquinone <=> 2-Octaprenyl-3-methyl-6-methoxy-1,4-benzoquinone. 2-Octaprenyl-6-methoxy-1,4-benzoquinone + S-Adenosyl-L-methionine <=> 2-Octaprenyl-3-methyl-6-methoxy-1,4-benzoquinone + S-Adenosyl-L-homocysteine (R04990). Catalysed by demethylmenaquinone methyltransferase / 2-methoxy-6-polyprenyl-1,4-benzoquinol methylase: K748_04915.
* UDP-glucose <=> D-Glucose 1-phosphate. UTP + D-Glucose 1-phosphate <=> Diphosphate + UDP-glucose (R00289, EC 2.7.7.9). Catalysed by UTP--glucose-1-phosphate uridylyltransferase: K748_00445.

Other genes on the map
* K748_03100: phosphate acyltransferase [K03621; EC 2.3.1.274]
* K748_01050: carbon-nitrogen hydrolase [K12251; EC 3.5.1.53]

Modules complete in this genome
* Cysteine biosynthesis, serine => cysteine (M00021)
* Shikimate pathway, phosphoenolpyruvate + erythrose-4P => chorismate (M00022)
* Tryptophan biosynthesis, chorismate => tryptophan (M00023)
* Threonine biosynthesis, aspartate => homoserine => threonine (M00018)
* Heme biosynthesis, plants and bacteria, glutamate => heme (M00121)
